AGORA2 Salmonella enterica subsp enterica serovar Enteritidis str CDC 2010K 1882: Others
Organism: Salmonella enterica subsp enterica serovar Enteritidis str CDC 2010K 1882
5 reactions and 6 genes.

1. Carnityl-CoA dehydratse (CRNCDH), EC 4.2.1.149
   L-Carnitinyl-CoA <=> crotonobetainyl-CoA + H2O  (cytosol)
   Genes: SEEE1882_RS26800
   MetaNetX MNXR20191

2. 2,3-dihydroxybenzoate adenylate synthase (DHBS), EC 2.7.7.58
   2,3-Dihydroxybenzoate + ATP + H+ => (2,3-Dihydroxybenzoyl)adenylate + Diphosphate  (cytosol)
   Genes: SEEE1882_RS41875
   MetaNetX MNXR1543

3. NADPH protein-disulfide oxidoreductase (PRODTHLOX)
   NADP+ + Protein dithiol <=> H+ + NADPH + Protein disulfide  (cytosol)
   Genes: SEEE1882_RS28485
   MetaNetX MNXR7442

4. Tricarballylate oxidase (TCBO)
   Ubiquinone-8 + Tricarballylate => cis-Aconitate + Ubiquinol-8  (cytosol)
   Genes: SEEE1882_RS42355 and SEEE1882_RS42350
   MetaNetX MNXR80843

5. Peptide-methionine thioredoxin-disulfide S-oxidoreductase (TRDOXOX)
   H2O + Peptide-L-methionine + Oxidized thioredoxin <=> Peptide-L-methionine (R)-S-oxide + Reduced thioredoxin  (cytosol)
   Genes: SEEE1882_RS35580
   MetaNetX MNXR85179